One subsystem of Generated by homology with MetaCyc database (JunGeng/Microbiota-D3), a genome-scale metabolic model of Pseudocoprococcus catus: 3 reactions and 4 genes.

1. glucokinase;alpha-D-glucopyranose 6-kinase;ATP:D-glucose 6-phosphotransferase;hexokinase, EC 2.7.1.1, 2.7.1.2
   ATP + D-Glucose => ADP + D-glucose-6-phosphate + H+  (system)
   Genes: WP_117528200.1

2. phosphoglucomutase;alpha-phosphoglucomutase, EC 5.4.2.2
   alpha-D-glucopyranose 1-phosphate <=> D-glucose-6-phosphate  (system)
   Genes: WP_117528855.1

3. phosphohexose isomerase;phosphoglucose isomerase;glucose-6-phosphate isomerase;Glucose-6-phosphate isomerase;glucose 6-phosphate isomerase, EC 5.3.1.9
   D-glucose-6-phosphate <=> beta-D-fructofuranose 6-phosphate  (system)
   Genes: WP_117527341.1 or WP_117528240.1

Subsystem: sucrose biosynthesis II